Metabolic pathways - Ornithorhynchus anatinus (platypus) (part 11 of 15)
KEGG pathway oaa01100
Organism: Ornithorhynchus anatinus (platypus) (Eukaryotes > Animals > Mammals > Monotremata)
Projected from a reference pathway through KEGG orthologs, so not all of it need apply to this organism.

[Further reactions]
* 11beta-Hydroxyprogesterone <=> Corticosterone. 11beta-Hydroxyprogesterone + [Reduced NADPH---hemoprotein reductase] + Oxygen <=> Corticosterone + [Oxidized NADPH---hemoprotein reductase] + H2O (R03849, EC 1.14.14.16). Catalysed by steroid 21-monooxygenase: 100086194.
* Progesterone <=> 5beta-Pregnane-3,20-dione. Progesterone + NADPH + H+ <=> 5beta-Pregnane-3,20-dione + NADP+ (R02219, EC 1.3.1.3). Catalysed by 3-oxo-5-beta-steroid 4-dehydrogenase: AKR1D1.
* Dehydroepiandrosterone <=> Dehydroepiandrosterone sulfate. Dehydroepiandrosterone sulfate + H2O <=> Dehydroepiandrosterone + Sulfate (R03404, EC 3.1.6.2). Catalysed by steryl-sulfatase: STS.
* Dehydroepiandrosterone <=> Dehydroepiandrosterone sulfate. 3'-Phosphoadenylyl sulfate + Dehydroepiandrosterone <=> Adenosine 3',5'-bisphosphate + Dehydroepiandrosterone sulfate (R03405, EC 2.8.2.2). Catalysed by alcohol sulfotransferase: 100080450, SULT2B1, 100091660.
* Estrone <=> Estrone 3-sulfate. 3'-Phosphoadenylyl sulfate + Estrone <=> Adenosine 3',5'-bisphosphate + Estrone 3-sulfate (R02350, EC 2.8.2.4). Catalysed by estrone sulfotransferase: SULT1E1 (100081825).
* Estrone <=> Estradiol-17beta. Estradiol-17beta + NAD+ <=> Estrone + NADH + H+ (R02352, EC 1.1.1.51, 1.1.1.62). Catalysed by 17beta-estradiol 17-dehydrogenase: HSD17B1 (114815152); aldo-keto reductase family 1 member C3: 100085065, 100085983; 17beta-estradiol 17-dehydrogenase / very-long-chain 3-oxoacyl-CoA reductase: HSD17B12 (100079057); 17beta-estradiol 17-dehydrogenase / 3alpha(17beta)-hydroxysteroid dehydrogenase (NAD+): HSD17B2; 17beta-estradiol 17-dehydrogenase / 3beta-hydroxysteroid 3-dehydrogenase: HSD17B7.
* Estradiol-17beta <=> 19-Oxotestosterone. 19-Oxotestosterone + Oxygen + [Reduced NADPH---hemoprotein reductase] <=> Estradiol-17beta + Formate + [Oxidized NADPH---hemoprotein reductase] + H2O (R03087, EC 1.14.14.14). Catalysed by aromatase: 100078619.
* 19-Oxotestosterone <=> 19-Hydroxytestosterone. 19-Hydroxytestosterone + [Reduced NADPH---hemoprotein reductase] + Oxygen <=> 19-Oxotestosterone + [Oxidized NADPH---hemoprotein reductase] + 2 H2O (R04761, EC 1.14.14.14). Catalysed by aromatase: 100078619.
* 19-Hydroxytestosterone <=> Testosterone. Testosterone + [Reduced NADPH---hemoprotein reductase] + Oxygen <=> 19-Hydroxytestosterone + [Oxidized NADPH---hemoprotein reductase] + H2O (R02501, EC 1.14.14.14). Catalysed by aromatase: 100078619.
* Testosterone <=> Androstenediol. Testosterone + H+ + NADH <=> Androstenediol + NAD+ (R02499, EC 1.1.1.145, 5.3.3.1). Catalysed by 3beta-hydroxy-Delta5-steroid dehydrogenase / steroid Delta-isomerase: 100080135.
* Androstenediol <=> Dehydroepiandrosterone. Androstenediol + NAD+ <=> Dehydroepiandrosterone + NADH + H+ (R03406, EC 1.1.1.51). Catalysed by aldo-keto reductase family 1 member C3: 100085065, 100085983.
* Androstenediol <=> Dehydroepiandrosterone. Androstenediol + NADP+ <=> Dehydroepiandrosterone + NADPH + H+ (R03407, EC 1.1.1.51). Catalysed by aldo-keto reductase family 1 member C3: 100085065, 100085983.
* Estradiol-17beta <=> Estriol. Estradiol-17beta + H+ + Oxygen + NADPH <=> Estriol + NADP+ + H2O (R03089, EC 1.14.14.1). Catalysed by cytochrome P450 family 1 subfamily A1: CYP1A1.
* Estriol <=> 16alpha-Hydroxyestrone. Estriol + NAD+ <=> 16alpha-Hydroxyestrone + NADH + H+ (R04681, EC 1.1.1.62). Catalysed by 17beta-estradiol 17-dehydrogenase: HSD17B1; 17beta-estradiol 17-dehydrogenase / very-long-chain 3-oxoacyl-CoA reductase: HSD17B12; 17beta-estradiol 17-dehydrogenase / 3alpha(17beta)-hydroxysteroid dehydrogenase (NAD+): HSD17B2; 17beta-estradiol 17-dehydrogenase / 3beta-hydroxysteroid 3-dehydrogenase: HSD17B7.
* Estriol <=> 16alpha-Hydroxyestrone. Estriol + NADP+ <=> 16alpha-Hydroxyestrone + NADPH + H+ (R04682, EC 1.1.1.62). Catalysed by 17beta-estradiol 17-dehydrogenase: HSD17B1; 17beta-estradiol 17-dehydrogenase / very-long-chain 3-oxoacyl-CoA reductase: HSD17B12; 17beta-estradiol 17-dehydrogenase / 3alpha(17beta)-hydroxysteroid dehydrogenase (NAD+): HSD17B2; 17beta-estradiol 17-dehydrogenase / 3beta-hydroxysteroid 3-dehydrogenase: HSD17B7.
* Estrone <=> Estradiol-17beta. Estradiol-17beta + NADP+ <=> Estrone + NADPH + H+ (R02353, EC 1.1.1.51, 1.1.1.62). Catalysed by 17beta-estradiol 17-dehydrogenase: HSD17B1; aldo-keto reductase family 1 member C3: 100085065, 100085983; 17beta-estradiol 17-dehydrogenase / very-long-chain 3-oxoacyl-CoA reductase: HSD17B12; 17beta-estradiol 17-dehydrogenase / 3alpha(17beta)-hydroxysteroid dehydrogenase (NAD+): HSD17B2; 17beta-estradiol 17-dehydrogenase / 3beta-hydroxysteroid 3-dehydrogenase: HSD17B7.
* Estrone <=> 16alpha-Hydroxyestrone. Estrone + H+ + Oxygen + NADPH <=> 16alpha-Hydroxyestrone + NADP+ + H2O (R02356, EC 1.14.14.1). Catalysed by cytochrome P450 family 3 subfamily A: 100082218, 100082250, 100082275, 100089880, 100091970.
* Thymine <=> Thymidine. Thymidine + Orthophosphate <=> Thymine + 2-Deoxy-D-ribose 1-phosphate (R01570, EC 2.4.2.4). Catalysed by thymidine phosphorylase: 100091538, TYMP (103164808).
* Thymidine <=> dTMP. ATP + Thymidine <=> ADP + dTMP (R01567, EC 2.7.1.21). Catalysed by thymidine kinase: TK2 (100091704), TK1 (100092429).
* dTMP <=> dTDP. dTDP + H2O <=> dTMP + Orthophosphate (R02092, EC 3.6.1.5). Catalysed by apyrase: ENTPD3, ENTPD1, 103168734, 114807825.
* dTDP <=> dTTP. dTTP + H2O <=> dTDP + Orthophosphate (R02095, EC 3.6.1.5). Catalysed by apyrase: ENTPD3, ENTPD1, 103168734, 114807825.
* dTTP <=> dTMP. dTTP + H2O <=> dTMP + Diphosphate (R11323, EC 3.6.1.9, 3.6.1.-). Catalysed by ectonucleotide pyrophosphatase/phosphodiesterase family member 1/3: ENPP3, ENPP1; putative bifunctional nucleoside triphosphate pyrophosphatase / methyltransferase: ASMTL.
* Thymidine <=> dTMP. dTMP + H2O <=> Thymidine + Orthophosphate (R01569, EC 3.1.3.5, 3.1.3.89). Catalysed by 5'-nucleotidase: NT5C3A, 100074634, NT5M, NT5C2, NT5E, 100088930, NT5C1A; 5'-deoxynucleotidase: HDDC2.
* iGb3-Cer + UDP-N-acetyl-D-galactosamine <=> iGb4-Cer. UDP-N-acetyl-D-galactosamine + iGb3-Cer <=> UDP + iGb4-Cer (R11321, EC 2.4.1.79). Catalysed by galactosylgalactosylglucosylceramide beta-D-acetylgalactosaminyltransferase: B3GALNT1.
* iGb4-Cer + UDP-N-acetyl-D-galactosamine <=> (Gal)2 (GalNAc)2 (Glc)1 (Cer)1. UDP-N-acetyl-D-galactosamine + iGb4-Cer <=> UDP + G02977 (R11322, EC 2.4.1.88). Catalysed by globoside alpha-N-acetylgalactosaminyltransferase: GBGT1 (100090987).
* Thomsen-Friedenreich antigen <=> Sialyl T antigen. CMP-N-acetylneuraminate + Thomsen-Friedenreich antigen <=> CMP + Sialyl T antigen (R05913, EC 2.4.3.4). Catalysed by beta-galactoside alpha-2,3-sialyltransferase (sialyltransferase 4A): ST3GAL1 (100081042); beta-galactoside alpha-2,3-sialyltransferase (sialyltransferase 4B): ST3GAL2 (100074430).
* Sialyl T antigen <=> (Gal)1 (GalNAc)1 (Neu5Ac)2 (Ser/Thr)1. CMP-N-acetylneuraminate + Sialyl T antigen <=> CMP + G00027 (R05914, EC 2.4.3.3, 2.4.3.7). Catalysed by N-acetylgalactosaminide alpha-2,6-sialyltransferase (sialyltransferase 7C): ST6GALNAC3 (100087849), 100680892; N-acetylgalactosaminide alpha-2,6-sialyltransferase (sialyltransferase 7D): ST6GALNAC4 (100078837); alpha-N-acetylgalactosaminide alpha-2,6-sialyltransferase (sialyltransferase 7A): ST6GALNAC1 (100076453); alpha-N-acetylgalactosaminide alpha-2,6-sialyltransferase (sialyltransferase 7B): ST6GALNAC2 (100087307).
* (GalNAc)1 (GlcNAc)1 (Ser/Thr)1 <=> (Gal)1 (GalNAc)1 (GlcNAc)1 (Ser/Thr)1. UDP-D-galactose + G00031 <=> UDP + G00032 (R07628, EC 2.4.1.-). Catalysed by beta-1,4-galactosyltransferase 5: B4GALT5.
* Biotin <=> Biotinyl-5'-AMP. ATP + Biotin <=> Diphosphate + Biotinyl-5'-AMP (R01074, EC 6.3.4.10, 6.3.4.11, 6.3.4.15, 6.3.4.9). Catalysed by biotin---protein ligase: 100081454, 100087267, HLCS (120637974).
* Biotinyl-5'-AMP <=> Holo-[carboxylase]. Biotinyl-5'-AMP + Apo-[carboxylase] <=> AMP + Holo-[carboxylase] (R05145, EC 6.3.4.10, 6.3.4.11, 6.3.4.15, 6.3.4.9). Catalysed by biotin---protein ligase: 100081454, 100087267, HLCS.
* HCO3- <=> CO2. HCO3- + H+ <=> CO2 + H2O (R10092, EC 4.2.1.1). Catalysed by carbonic anhydrase: CA6 (100073781), CA3 (100074773), 100075700, CA5A (100077819), CA8 (100082844), CA5B (100085266), CA12 (100091339), CA7 (100092693), CA14 (103168675); carbonic anhydrase 2: 100075583; carbonic anhydrase 4: 103166717, CA4 (107547445).
* Starch <=> alpha-D-Glucose. Starch + H2O <=> D-Glucose + Starch (R01790, EC 3.2.1.3). Catalysed by maltase-glucoamylase: 100093611, 107546901.
* Starch <=> Dextrin. Starch <=> Dextrin + Maltose (R02112, EC 3.2.1.1). Catalysed by alpha-amylase: AMY2A (100078561).
* Maltodextrin <=> Maltose. Maltodextrin + H2O <=> Maltose (R11262, EC 3.2.1.1). Catalysed by alpha-amylase: AMY2A.
* Maltose <=> D-Glucose. Maltose + H2O <=> 2 D-Glucose (R00028, EC 3.2.1.20). Catalysed by maltase-glucoamylase: 100093611, 107546901; lysosomal alpha-glucosidase: GAA, 100083052; neutral alpha-glucosidase C: GANC.
* S-Adenosyl-L-homocysteine <=> S-Adenosyl-L-methionine. S-Adenosyl-L-methionine + Glycine <=> S-Adenosyl-L-homocysteine + Sarcosine (R00367, EC 2.1.1.20). Catalysed by glycine N-methyltransferase: GNMT (100092827), 100681554.
* 6-Pyruvoyltetrahydropterin <=> 6-Lactoyl-5,6,7,8-tetrahydropterin. 6-Lactoyl-5,6,7,8-tetrahydropterin + NADP+ <=> 6-Pyruvoyltetrahydropterin + NADPH + H+ (R04285, EC 1.1.1.184, 1.1.1.21). Catalysed by aldehyde reductase: 100075884, 100080918; carbonyl reductase 1: 100081857.
* 6-Lactoyl-5,6,7,8-tetrahydropterin <=> Tetrahydrobiopterin. Tetrahydrobiopterin + NADP+ <=> 6-Lactoyl-5,6,7,8-tetrahydropterin + NADPH + H+ (R01813, EC 1.1.1.153). Catalysed by sepiapterin reductase: SPR.
* Tetrahydrobiopterin <=> Dihydrobiopterin. Dihydrobiopterin + NADH + H+ <=> Tetrahydrobiopterin + NAD+ (R01793, EC 1.5.1.34). Catalysed by dihydropteridine reductase: 100074628, 114811036.
* 7,8-Dihydrobiopterin <=> Sepiapterin. 7,8-Dihydrobiopterin + NADP+ <=> Sepiapterin + NADPH + H+ (R02975, EC 1.1.1.153, 1.1.1.184). Catalysed by sepiapterin reductase: SPR; carbonyl reductase 1: 100081857.
* Tetrahydrobiopterin <=> Dihydrobiopterin. Dihydrobiopterin + NADPH + H+ <=> Tetrahydrobiopterin + NADP+ (R01794, EC 1.5.1.34). Catalysed by dihydropteridine reductase: 100074628, 114811036.
* Tetrahydrobiopterin <=> 4a-Hydroxytetrahydrobiopterin. L-Phenylalanine + Tetrahydrobiopterin + Oxygen <=> L-Tyrosine + 4a-Hydroxytetrahydrobiopterin (R07211, EC 1.14.16.1). Catalysed by phenylalanine-4-hydroxylase: PAH.
* 4a-Hydroxytetrahydrobiopterin <=> Dihydrobiopterin. 4a-Hydroxytetrahydrobiopterin <=> Dihydrobiopterin + H2O (R04734, EC 4.2.1.96). Catalysed by 4a-hydroxytetrahydrobiopterin dehydratase: PCBD1 (100077629), PCBD2 (100079835), 114805390.
* Tetrahydrobiopterin <=> 4a-Hydroxytetrahydrobiopterin. L-Tyrosine + Tetrahydrobiopterin + Oxygen <=> 3,4-Dihydroxy-L-phenylalanine + 4a-Hydroxytetrahydrobiopterin (R07212, EC 1.14.16.2). Catalysed by tyrosine 3-monooxygenase: 100075982, TH.
* Tetrahydrobiopterin <=> 4a-Hydroxytetrahydrobiopterin. L-Tryptophan + Tetrahydrobiopterin + Oxygen <=> 5-Hydroxy-L-tryptophan + 4a-Hydroxytetrahydrobiopterin (R07213, EC 1.14.16.4). Catalysed by tryptophan 5-monooxygenase: TPH2, TPH1.
* Tetrahydrobiopterin <=> 6-(1'-Hydroxy-2'-oxopropyl)-tetrahydropterin. Tetrahydrobiopterin + NADP+ <=> 6-(1'-Hydroxy-2'-oxopropyl)-tetrahydropterin + NADPH + H+ (R11764, EC 1.1.1.21). Catalysed by aldehyde reductase: 100075884, 100080918.
* 6-(1'-Hydroxy-2'-oxopropyl)-tetrahydropterin <=> 6-Pyruvoyltetrahydropterin. 6-(1'-Hydroxy-2'-oxopropyl)-tetrahydropterin + NADP+ <=> 6-Pyruvoyltetrahydropterin + NADPH + H+ (R11763, EC 1.1.1.153, 1.1.1.213). Catalysed by sepiapterin reductase: SPR; aldo-keto reductase family 1 member C3: 100085065, 100085983.
* Tetrahydrobiopterin <=> 7,8-Dihydrobiopterin. Tetrahydrobiopterin + NADP+ <=> 7,8-Dihydrobiopterin + NADPH + H+ (R11765, EC 1.5.1.3). Catalysed by dihydrofolate reductase: DHFR.
* Naringenin <=> Naringenin 7-O-beta-D-glucoside. Naringenin 7-O-beta-D-glucoside + H2O <=> Naringenin + beta-D-Glucose (R13081, EC 3.2.1.21). Catalysed by beta-glucosidase: 100082803.
* N-Acetylneuraminate <=> N-Acetyl-D-mannosamine. N-Acetylneuraminate <=> N-Acetyl-D-mannosamine + Pyruvate (R01811, EC 4.1.3.3). Catalysed by N-acetylneuraminate lyase: NPL (100085693).
* Tyramine <=> 4-Hydroxyphenylacetaldehyde. Tyramine + H2O + Oxygen <=> 4-Hydroxyphenylacetaldehyde + Ammonia + Hydrogen peroxide (R02382, EC 1.4.3.21, 1.4.3.4). Catalysed by monoamine oxidase: 100081953, MAOA; primary-amine oxidase: 103168747.
* Very-long-chain acyl-CoA <=> Very-long-chain trans-2,3-dehydroacyl-CoA. Very-long-chain acyl-CoA + NADP+ <=> Very-long-chain trans-2,3-dehydroacyl-CoA + NADPH + H+ (R10828, EC 1.3.1.93). Catalysed by very-long-chain enoyl-CoA reductase: 100080249, TECR (100081999).
* 1,3-Diaminopropane <=> 3-Aminopropanal. 1,3-Diaminopropane + Oxygen + H2O <=> 3-Aminopropanal + Ammonia + Hydrogen peroxide (R03139, EC 1.4.3.21). Catalysed by primary-amine oxidase: 103168747.
* (S)-4-Hydroxymandelonitrile <=> Dhurrin. Dhurrin + H2O <=> (S)-4-Hydroxymandelonitrile + beta-D-Glucose (R10035, EC 3.2.1.21). Catalysed by beta-glucosidase: 100082803.
* Sphinganine <=> Sphinganine 1-phosphate. ATP + Sphinganine <=> ADP + Sphinganine 1-phosphate (R02976, EC 2.7.1.91). Catalysed by sphingosine kinase: SPHK1, SPHK2.
* Sphinganine 1-phosphate <=> Ethanolamine phosphate. Sphinganine 1-phosphate <=> Ethanolamine phosphate + Hexadecanal (R02464, EC 4.1.2.27). Catalysed by sphinganine-1-phosphate aldolase: SGPL1.
* Ethanolamine phosphate <=> Acetaldehyde. Ethanolamine phosphate + H2O <=> Acetaldehyde + Ammonia + Orthophosphate (R00748, EC 4.2.3.2). Catalysed by ethanolamine-phosphate phospho-lyase: ETNPPL (100088896).
* Sphinganine <=> Dihydroceramide. Dihydroceramide + H2O <=> Fatty acid + Sphinganine (R06518, EC 3.5.1.23). Catalysed by dihydroceramidase: ACER3 (100074595); acid ceramidase: ASAH1; neutral ceramidase: ASAH2.
* Sphinganine <=> Sphinganine 1-phosphate. Sphinganine 1-phosphate + H2O <=> Sphinganine + Orthophosphate (R06520, EC 3.1.3.4). Catalysed by phospholipid phosphatase: 100083232, PLPP1, PLPP2, 100090109, PLPP3; sphingosine-1-phosphate phosphatase 1: SGPP1 (100080900); sphingosine-1-phosphate phosphotase 2: SGPP2 (100074162).
* Phytosphingosine <=> Phytoceramide. Phytoceramide + H2O <=> Fatty acid + Phytosphingosine (R06528, EC 3.5.1.23). Catalysed by acid ceramidase: ASAH1; neutral ceramidase: ASAH2.
* N-Acylsphingosine <=> Ceramide 1-phosphate. ATP + N-Acylsphingosine <=> ADP + Ceramide 1-phosphate (R01495, EC 2.7.1.138). Catalysed by ceramide kinase: 100073563, CERK (100074743).
* N-Acylsphingosine <=> Sphingosine. Acyl-CoA + Sphingosine <=> CoA + N-Acylsphingosine (R01496, EC 2.3.1.291, 2.3.1.297, 2.3.1.298, 2.3.1.299). Catalysed by sphingoid base N-stearoyltransferase: CERS1, CERS6, CERS4, CERS3; sphingoid base N-palmitoyltransferase: CERS6, CERS5; very-long-chain ceramide synthase: CERS4, CERS2.
* Sphingosine <=> Psychosine. UDP-alpha-D-galactose + Sphingosine <=> UDP + Psychosine (R01928, EC 2.4.1.47). Catalysed by ceramide galactosyltransferase: UGT8.
* Sphingosine <=> Sphingosine 1-phosphate. Sphingosine 1-phosphate + H2O <=> Sphingosine + Orthophosphate (R06521, EC 3.1.3.4). Catalysed by phospholipid phosphatase: 100083232, PLPP1, PLPP2, 100090109, PLPP3; sphingosine-1-phosphate phosphatase 1: SGPP1; sphingosine-1-phosphate phosphotase 2: SGPP2.
* Sphingosine <=> Psychosine. Psychosine + H2O <=> D-Galactose + Sphingosine (R13179, EC 3.2.1.46). Catalysed by galactosylceramidase: GALC (100081052).
* N-Acylsphingosine <=> Glucosylceramide. Glucosylceramide + H2O <=> D-Glucose + N-Acylsphingosine (R01498, EC 3.2.1.45). Catalysed by glucosylceramidase: GBA1 (114808166); non-lysosomal glucosylceramidase: GBA2 (100084636).
* N-Acylsphingosine <=> Sphingomyelin. Sphingomyelin + H2O <=> N-Acylsphingosine + Choline phosphate (R02541, EC 3.1.4.12). Catalysed by sphingomyelin phosphodiesterase: 100091167, SMPD1 (103166989); sphingomyelin phosphodiesterase 2: SMPD2 (107547245); sphingomyelin phosphodiesterase 3: SMPD3 (100074176); sphingomyelin phosphodiesterase 4: SMPD4 (100079000), 100091635; ectonucleotide pyrophosphatase/phosphodiesterase family member 7: 100086736, ENPP7 (100087213), 114818249.
* N-Acylsphingosine <=> Galactosylceramide. Galactosylceramide + H2O <=> D-Galactose + N-Acylsphingosine (R03617, EC 3.2.1.46). Catalysed by galactosylceramidase: GALC.
* Galactosylceramide <=> GM4. Galactosylceramide + N-Acetylneuraminate <=> GM4 + H2O (R04018, EC 3.2.1.18). Catalysed by sialidase-1: NEU1 (114808023); sialidase-2/3/4: NEU4 (100082341), NEU2 (100092279), NEU3 (103164850).
* Galactosylceramide <=> Sulfatide. Sulfatide + H2O <=> Galactosylceramide + Sulfate (R04856, EC 3.1.6.8). Catalysed by arylsulfatase A: ARSA (100090535), 100091052.
* N-Acylsphingosine <=> Ceramide 1-phosphate. Ceramide 1-phosphate + H2O <=> N-Acylsphingosine + Orthophosphate (R06522, EC 3.1.3.4). Catalysed by phospholipid phosphatase: 100083232, PLPP1, PLPP2, 100090109, PLPP3; sphingosine-1-phosphate phosphatase 1: SGPP1; sphingosine-1-phosphate phosphotase 2: SGPP2.
* N-Acylsphingosine <=> Sphingomyelin. N-Acylsphingosine + Phosphatidylcholine <=> Sphingomyelin + 1,2-Diacyl-sn-glycerol (R08969, EC 2.7.8.27). Catalysed by sphingomyelin synthase / ceramide phosphoethanolamine synthase / phosphatidylethanolamine phospholipase C: 100074998, SGMS2 (100079264), SGMS1 (100088367).
* S-(Hydroxymethyl)glutathione <=> S-Formylglutathione. S-(Hydroxymethyl)glutathione + NAD+ <=> S-Formylglutathione + NADH + H+ (R06983, EC 1.1.1.284). Catalysed by S-(hydroxymethyl)glutathione dehydrogenase / alcohol dehydrogenase: 114815607.
* S-Formylglutathione <=> Formate. S-Formylglutathione + H2O <=> Formate + Glutathione (R00527, EC 3.1.2.12). Catalysed by S-formylglutathione hydrolase: ESD (100083625).
* (GlcNAc)2 (Man)5 (Asn)1 <=> (GlcNAc)3 (Man)5 (Asn)1. UDP-N-acetyl-D-glucosamine + G00012 <=> UDP + G00013 (R05983, EC 2.4.1.101). Catalysed by alpha-1,3-mannosyl-glycoprotein beta-1,2-N-acetylglucosaminyltransferase: MGAT1 (100078839), 114808698.
* (GalNAc)2 (GlcA)1 (S)2 <=> DWA-2. G12336 + H2O <=> DWA-2 + N-Acetylgalactosamine 4-sulfate (R07825, EC 3.2.1.35). Catalysed by hyaluronoglucosaminidase: 100076503, HYAL4, SPAM1, HYAL1, HYAL2, HYAL3.
* Molybdoenzyme molybdenum cofactor <=> Thio-molybdenum cofactor. Molybdoenzyme molybdenum cofactor + L-Cysteine + Reduced acceptor + H+ <=> Thio-molybdenum cofactor + L-Alanine + H2O + Acceptor (R11583, EC 2.8.1.9). Catalysed by molybdenum cofactor sulfurtransferase: MOCOS (100075210).
* Dopamine <=> 3,4-Dihydroxyphenylacetaldehyde. Dopamine + H2O + Oxygen <=> 3,4-Dihydroxyphenylacetaldehyde + Ammonia + Hydrogen peroxide (R04300, EC 1.4.3.21, 1.4.3.4). Catalysed by monoamine oxidase: 100081953, MAOA; primary-amine oxidase: 103168747.
* Dopamine <=> 3-Methoxytyramine. S-Adenosyl-L-methionine + Dopamine <=> S-Adenosyl-L-homocysteine + 3-Methoxytyramine (R04301, EC 2.1.1.6). Catalysed by catechol O-methyltransferase: 100092373, COMT (114806202), 120638234.
* 3-Methoxytyramine <=> 3-Methoxy-4-hydroxyphenylacetaldehyde. 3-Methoxytyramine + H2O + Oxygen <=> 3-Methoxy-4-hydroxyphenylacetaldehyde + Hydrogen peroxide + Ammonia (R04890, EC 1.4.3.4). Catalysed by monoamine oxidase: 100081953, MAOA.
* 3-Methoxy-4-hydroxyphenylacetaldehyde <=> Homovanillate. 3-Methoxy-4-hydroxyphenylacetaldehyde + NAD+ + H2O <=> Homovanillate + NADH + H+ (R04888, EC 1.2.1.5). Catalysed by aldehyde dehydrogenase (NAD(P)+): ALDH3A1, ALDH1A3, 100086936, 114810350.
* Homovanillate <=> 3,4-Dihydroxyphenylacetate. S-Adenosyl-L-methionine + 3,4-Dihydroxyphenylacetate <=> S-Adenosyl-L-homocysteine + Homovanillate (R03304, EC 2.1.1.6). Catalysed by catechol O-methyltransferase: 100092373, COMT, 120638234.
* 3-Methoxy-4-hydroxyphenylacetaldehyde <=> Homovanillate. 3-Methoxy-4-hydroxyphenylacetaldehyde + NADP+ + H2O <=> Homovanillate + NADPH + H+ (R04889, EC 1.2.1.5). Catalysed by aldehyde dehydrogenase (NAD(P)+): ALDH3A1, ALDH1A3, 100086936, 114810350.
* gamma-L-Glutamyl-L-cysteine <=> 5-Oxoproline + L-Cysteine (R02743, EC 4.3.2.9). Catalysed by gamma-glutamylcyclotransferase: GGCT (100081401).
* 5-Oxoproline <=> L-Glutamate. ATP + 5-Oxoproline + 2 H2O <=> ADP + Orthophosphate + L-Glutamate (R00251, EC 3.5.2.9). Catalysed by 5-oxoprolinase (ATP-hydrolysing): OPLAH (100092416).
* Propanoate <=> Propanoyl-CoA. ATP + Propanoate + CoA <=> AMP + Diphosphate + Propanoyl-CoA (R00925, EC 6.2.1.1, 6.2.1.17). Catalysed by acetyl-CoA synthetase: ACSS1, ACSS2; propionyl-CoA synthetase: ACSS3 (100073871).
* D-Tagatose 6-phosphate <=> D-Tagatose 1,6-bisphosphate. D-Tagatose 6-phosphate + ATP <=> D-Tagatose 1,6-bisphosphate + ADP (R03236, EC 2.7.1.11). Catalysed by 6-phosphofructokinase 1: PFKP, PFKL, PFKM.
* D-Tagatose 6-phosphate <=> D-Tagatose 1,6-bisphosphate. CTP + D-Tagatose 6-phosphate <=> CDP + D-Tagatose 1,6-bisphosphate (R03237, EC 2.7.1.11). Catalysed by 6-phosphofructokinase 1: PFKP, PFKL, PFKM.
* D-Tagatose 6-phosphate <=> D-Tagatose 1,6-bisphosphate. UTP + D-Tagatose 6-phosphate <=> UDP + D-Tagatose 1,6-bisphosphate (R03238, EC 2.7.1.11). Catalysed by 6-phosphofructokinase 1: PFKP, PFKL, PFKM.
* D-Tagatose 6-phosphate <=> D-Tagatose 1,6-bisphosphate. ITP + D-Tagatose 6-phosphate <=> IDP + D-Tagatose 1,6-bisphosphate (R03239, EC 2.7.1.11). Catalysed by 6-phosphofructokinase 1: PFKP, PFKL, PFKM.
* D-myo-Inositol 1,4,5-trisphosphate <=> 1D-myo-Inositol 1,4-bisphosphate. D-myo-Inositol 1,4,5-trisphosphate + H2O <=> 1D-myo-Inositol 1,4-bisphosphate + Orthophosphate (R03394, EC 3.1.3.56). Catalysed by inositol polyphosphate 5-phosphatase INPP5A: INPP5J, INPP5A; inositol polyphosphate 5-phosphatase INPP5J/K: INPP5J, INPP5K.
* 1D-myo-Inositol 1,4-bisphosphate <=> myo-Inositol 4-phosphate. 1D-myo-Inositol 1,4-bisphosphate + H2O <=> myo-Inositol 4-phosphate + Orthophosphate (R03393, EC 3.1.3.57). Catalysed by inositol polyphosphate 1-phosphatase: INPP1.
* myo-Inositol 4-phosphate <=> myo-Inositol. myo-Inositol 4-phosphate + H2O <=> myo-Inositol + Orthophosphate (R01186, EC 3.1.3.25). Catalysed by myo-inositol-1(or 4)-monophosphatase: IMPA2, IMPA1.
* D-myo-Inositol 1,4,5-trisphosphate <=> 1D-myo-Inositol 1,3,4,5-tetrakisphosphate. 1D-myo-Inositol 1,3,4,5-tetrakisphosphate + H2O <=> D-myo-Inositol 1,4,5-trisphosphate + Orthophosphate (R03434, EC 3.1.3.62). Catalysed by multiple inositol-polyphosphate phosphatase / 2,3-bisphosphoglycerate 3-phosphatase: 100075018, MINPP1.
* 1D-myo-Inositol 1,3,4,5-tetrakisphosphate <=> 1D-myo-Inositol 1,3,4-trisphosphate. ATP + 1D-myo-Inositol 1,3,4-trisphosphate <=> ADP + 1D-myo-Inositol 1,3,4,5-tetrakisphosphate (R03428, EC 2.7.1.159). Catalysed by inositol-1,3,4-trisphosphate 5/6-kinase / inositol-tetrakisphosphate 1-kinase: ITPK1.
* D-myo-Inositol 1,4,5-trisphosphate <=> 1D-myo-Inositol 1,4,5,6-tetrakisphosphate. ATP + D-myo-Inositol 1,4,5-trisphosphate <=> ADP + 1D-myo-Inositol 1,4,5,6-tetrakisphosphate (R05800, EC 2.7.1.151). Catalysed by inositol-polyphosphate multikinase: IPMK.
* 1D-myo-Inositol 1,4,5,6-tetrakisphosphate <=> 1D-myo-Inositol 1,3,4,5,6-pentakisphosphate. ATP + 1D-myo-Inositol 1,4,5,6-tetrakisphosphate <=> ADP + 1D-myo-Inositol 1,3,4,5,6-pentakisphosphate (R05801, EC 2.7.1.151). Catalysed by inositol-polyphosphate multikinase: IPMK.
* Putrescine <=> 4-Aminobutyraldehyde. Putrescine + Oxygen + H2O <=> 4-Aminobutyraldehyde + Ammonia + Hydrogen peroxide (R01151, EC 1.4.3.22). Catalysed by diamine oxidase: 100075142, 100077877, 100092837.
* 4-Aminobutyraldehyde <=> 4-Aminobutanoate. 4-Aminobutyraldehyde + NADP+ + H2O <=> 4-Aminobutanoate + NADPH + H+ (R01986, EC 1.2.1.3). Catalysed by aldehyde dehydrogenase (NAD+): ALDH2, ALDH3A2, ALDH1B1, ALDH16A1; aldehyde dehydrogenase family 9 member A1: ALDH9A1; aldehyde dehydrogenase family 7 member A1: ALDH7A1.
* 4-Aminobutyraldehyde <=> 4-Aminobutanoate. 4-Aminobutyraldehyde + NAD+ + H2O <=> 4-Aminobutanoate + NADH + H+ (R02549, EC 1.2.1.3). Catalysed by aldehyde dehydrogenase (NAD+): ALDH2, ALDH3A2, ALDH1B1, ALDH16A1; aldehyde dehydrogenase family 9 member A1: ALDH9A1; aldehyde dehydrogenase family 7 member A1: ALDH7A1.
* N-Methylputrescine <=> 1-Methylpyrrolinium. N-Methylputrescine + Oxygen + H+ <=> 1-Methylpyrrolinium + Hydrogen peroxide + Ammonia (R04027, EC 1.4.3.21). Catalysed by primary-amine oxidase: 103168747.
* Putrescine <=> N-Acetylputrescine. Acetyl-CoA + Putrescine <=> CoA + N-Acetylputrescine (R01154, EC 2.3.1.57). Catalysed by diamine N-acetyltransferase: SAT1 (100082554), SAT2 (114808151).
* Spermidine <=> Spermine. S-Adenosylmethioninamine + Spermidine <=> 5'-Methylthioadenosine + Spermine (R02869, EC 2.5.1.22). Catalysed by spermine synthase: SMS (100083114).
* 5-Hydroxy-L-tryptophan <=> 5-Hydroxy-N-formylkynurenine. 5-Hydroxy-L-tryptophan + Oxygen <=> 5-Hydroxy-N-formylkynurenine (R02702, EC 1.13.11.52). Catalysed by indoleamine 2,3-dioxygenase: IDO2, IDO1.
* 5-Hydroxy-N-formylkynurenine <=> 5-Hydroxykynurenine. 5-Hydroxy-N-formylkynurenine + H2O <=> 5-Hydroxykynurenine + Formate (R04911, EC 3.5.1.9). Catalysed by arylformamidase: AFMID.
* L-Noradrenaline <=> 3,4-Dihydroxymandelaldehyde. L-Noradrenaline + H2O + Oxygen <=> 3,4-Dihydroxymandelaldehyde + Ammonia + Hydrogen peroxide (R02532, EC 1.4.3.4). Catalysed by monoamine oxidase: 100081953, MAOA.
* 3,4-Dihydroxymandelaldehyde <=> L-Adrenaline. L-Adrenaline + H2O + Oxygen <=> 3,4-Dihydroxymandelaldehyde + Methylamine + Hydrogen peroxide (R02919, EC 1.4.3.4). Catalysed by monoamine oxidase: 100081953, MAOA.
* L-Adrenaline <=> L-Metanephrine. S-Adenosyl-L-methionine + L-Adrenaline <=> S-Adenosyl-L-homocysteine + L-Metanephrine (R02920, EC 2.1.1.6). Catalysed by catechol O-methyltransferase: 100092373, COMT, 120638234.
* L-Metanephrine <=> 3-Methoxy-4-hydroxyphenylglycolaldehyde. L-Metanephrine + H2O + Oxygen <=> 3-Methoxy-4-hydroxyphenylglycolaldehyde + Hydrogen peroxide + Methylamine (R04894, EC 1.4.3.4). Catalysed by monoamine oxidase: 100081953, MAOA.
* 3-Methoxy-4-hydroxyphenylglycolaldehyde <=> 3-Methoxy-4-hydroxymandelate. 3-Methoxy-4-hydroxyphenylglycolaldehyde + NAD+ + H2O <=> 3-Methoxy-4-hydroxymandelate + NADH + H+ (R04891, EC 1.2.1.5). Catalysed by aldehyde dehydrogenase (NAD(P)+): ALDH3A1, ALDH1A3, 100086936, 114810350.
* 3-Methoxy-4-hydroxyphenylglycolaldehyde <=> 3-Methoxy-4-hydroxymandelate. 3-Methoxy-4-hydroxyphenylglycolaldehyde + NADP+ + H2O <=> 3-Methoxy-4-hydroxymandelate + NADPH + H+ (R04892, EC 1.2.1.5). Catalysed by aldehyde dehydrogenase (NAD(P)+): ALDH3A1, ALDH1A3, 100086936, 114810350.
* 3,4-Dihydroxymandelaldehyde <=> 3,4-Dihydroxyphenylethyleneglycol. 3,4-Dihydroxyphenylethyleneglycol + NAD+ <=> 3,4-Dihydroxymandelaldehyde + NADH + H+ (R04880, EC 1.1.1.1). Catalysed by S-(hydroxymethyl)glutathione dehydrogenase / alcohol dehydrogenase: 114815607; alcohol dehydrogenase 1/7: 100086684, 100088518.
